Cardiolipin Biosynthesis CL(12:0/17:0/i-19:0/24:0) (SMP0191050)

Organism: Homo sapiens
Category: Metabolite Pathway / Metabolic

Summary:
Cardiolipin (CL) is an important component of the inner mitochondrial membrane where it constitutes about 20% of the total lipid composition. It is essential for the optimal function of numerous enzymes that are involved in mitochondrial energy metabolism (Wikipedia). Cardiolipin biosynthesis occurs mainly in the mitochondria, but there also exists an alternative synthesis route for CDP-diacylglycerol that takes place in the endoplasmic reticulum. This second route may supplement this pathway. All membrane-localized enzymes are coloured dark green in the image. First, dihydroxyacetone phosphate (or glycerone phosphate) from glycolysis is used by the cytosolic enzyme glycerol-3-phosphate dehydrogenase [NAD(+)] to synthesize sn-glycerol 3-phosphate. Second, the mitochondrial outer membrane enzyme glycerol-3-phosphate acyltransferase esterifies an acyl-group to the sn-1 position of sn-glycerol 3-phosphate to form 1-acyl-sn-glycerol 3-phosphate (lysophosphatidic acid or LPA). Third, the enzyme 1-acyl-sn-glycerol-3-phosphate acyltransferase converts LPA into phosphatidic acid (PA or 1,2-diacyl-sn-glycerol 3-phosphate) by esterifying an acyl-group to the sn-2 position of the glycerol backbone. PA is then transferred to the inner mitochondrial membrane to continue cardiolipin synthesis. Fourth, magnesium-dependent phosphatidate cytidylyltransferase catalyzes the conversion of PA into CDP-diacylglycerol. Fifth, CDP-diacylglycerol--glycerol-3-phosphate 3-phosphatidyltransferase synthesizes phosphatidylglycerophosphate (PGP). Sixth, phosphatidylglycerophosphatase and protein-tyrosine phosphatase dephosphorylates PGP to form phosphatidylglycerol (PG). Last, cardiolipin synthase catalyzes the synthesis of cardiolipin by transferring a phosphatidyl group from a second CDP-diacylglycerol to PG. It requires a divalent metal cation cofactor.

References:
PMID 16678169, PMID 21173190, PMID 22409430, PMID 16460752, PMID 24549054, PMID 7772607, PMID 14702039, PMID 17974005